One subsystem of EMBL GEMs Streptococcus pneumoniae R6, a genome-scale metabolic model of Streptococcus pneumoniae R6: 25 reactions and 2 genes.
The model file names no subsystems; reactions are grouped by the subsystem or pathway that their identifiers have in BiGG, VMH, KEGG or MetaCyc, so a group may be only a fragment of its pathway.

1. (R)-Propane-1,2-diol transport via diffusion (extracellular to periplasm)
   (R)-Propane-1,2-diol [extracellular space] <-> (R)-Propane-1,2-diol [periplasm]

2. Adenine transport via diffusion (extracellular to periplasm)
   Adenine [extracellular space] <-> Adenine [periplasm]

3. L-arginine transport via diffusion (extracellular to periplasm)
   L-Arginine [extracellular space] <-> L-Arginine [periplasm]

4. L-ascorbate transport via diffusion (extracellular to periplasm)
   L-Ascorbate [extracellular space] <-> L-Ascorbate [periplasm]

5. Calcium (Ca+2) transport via diffusion (extracellular to periplasm), EC 3.6.3.8
   Calcium [extracellular space] <-> Calcium [periplasm]

6. Chloride (Cl-1) transport via diffusion (extracellular to periplasm)
   Chloride [extracellular space] <-> Chloride [periplasm]

7. L-carnitine transport via diffusion (extracellular to periplasm)
   L-Carnitine [extracellular space] <-> L-Carnitine [periplasm]

8. Copper (Cu+2) transport via diffusion (extracellular to periplasm)
   Cu2+ [extracellular space] <-> Cu2+ [periplasm]

9. D-arabinose transport via diffusion (extracellular to periplasm)
   D Arabinose [extracellular space] <-> D Arabinose [periplasm]
   Genes: NP_358928.1 or NP_359541.1

10. D-fructose transport via diffusion (extracellular to periplasm)
   D-Fructose [extracellular space] <-> D-Fructose [periplasm]

11. Glycero-3-phosphoethanolamine transport via diffusion (extracellular to periplasm)
   Sn-Glycero-3-phosphoethanolamine [extracellular space] <-> Sn-Glycero-3-phosphoethanolamine [periplasm]

12. H2O transport via diffusion (extracellular to periplasm)
   H2O [extracellular space] <-> H2O [periplasm]
   Genes: none (spontaneous)

13. L-histidine transport via diffusion (extracellular to periplasm)
   L-Histidine [extracellular space] <-> L-Histidine [periplasm]

14. Potassium transport via diffusion (extracellular to periplasm)
   Potassium [extracellular space] <-> Potassium [periplasm]

15. L-lysine transport via diffusion (extracellular to periplasm)
   L-Lysine [extracellular space] <-> L-Lysine [periplasm]

16. Melibiose transport via diffusion (extracellular to periplasm)
   Melibiose [extracellular space] <-> Melibiose [periplasm]

17. Magnesium (Mg+2) transport via diffusion (extracellular to periplasm)
   Magnesium [extracellular space] <-> Magnesium [periplasm]

18. Ammonia transport via diffusion (extracellular to periplasm)
   Ammonium [extracellular space] <-> Ammonium [periplasm]
   Genes: none (spontaneous)

19. NMN transport via diffusion (extracellular to periplasm)
   NMN [extracellular space] <-> NMN [periplasm]

20. Putrescine transport via diffusion (extracellular to periplasm)
   Putrescine [extracellular space] <-> Putrescine [periplasm]

21. Pyruvate transport via diffusion (extracellular to periplasm)
   Pyruvate [extracellular space] <-> Pyruvate [periplasm]

22. Raffinose transport transport via diffusion extracellular to periplasm
   Raffinose [extracellular space] <-> Raffinose [periplasm]
   Genes: NP_358928.1 or NP_359541.1

23. Ribose transport via diffusion (extracellular to periplasm)
   D-Ribose [extracellular space] <-> D-Ribose [periplasm]

24. Salicin transport transport via diffusion extracellular to periplasm
   Salicin [extracellular space] <-> Salicin [periplasm]
   Genes: NP_358928.1 or NP_359541.1

25. Sucrose transport transport via diffusion (extracellular to periplasm)
   Sucrose [extracellular space] <-> Sucrose [periplasm]

Subsystem: Transport, Outer Membrane Porin